One subsystem of Generated by homology with MetaCyc database (JunGeng/Microbiota-D3), a genome-scale metabolic model of Coprobacillus cateniformis: 4 reactions and 3 genes.

1. fumarase;fumarate hydratase;fumarase C;fumarase A;fumarase B, EC 4.2.1.2
   (S)-malate <-> fumarate + H2O  (system)
   Genes: HMPREF0273_RS0104000

2. citrate synthase, EC 2.3.3.16, 2.3.3.1
   acetyl-CoA + oxaloacetate + H2O -> citrate + coenzyme A + H+  (system)
   Genes: HMPREF0273_RS0102335

3. citrate hydro-lyase;citrate dehydratase;citrate hydro-lyase (cis-aconitate-forming);aconitase;aconitate hydratase;Cytoplasmic aconitate hydratase
   citrate <-> cis-aconitate + H2O  (system)
   Genes: HMPREF0273_RS0106560

4. D-threo-isocitrate hydro-lyase (cis-aconitate-forming);aconitate hydratase;aconitase
   cis-aconitate + H2O <-> D-threo-isocitrate  (system)
   Genes: HMPREF0273_RS0106560

Subsystem: methylaspartate cycle